Pathway: Biosynthesis of nucleotide sugars - Klebsiella pneumoniae subsp. pneumoniae NTUH-K2044 (serotype K1)
KEGG pathway kpu01250
Organism: Klebsiella pneumoniae subsp. pneumoniae NTUH-K2044 (serotype K1) (Prokaryotes > Bacteria > Enterobacteria > Klebsiella)
Projected from a reference pathway through KEGG orthologs, so not all of it need apply to this organism.
Class: Pathway map

UDP-MurNAc biosynthesis, Fru-6P => UDP-MurNAc (module M00995, complete in this genome):
(1) D-Fructose 6-phosphate => D-Glucosamine 6-phosphate. L-Glutamine + D-Fructose 6-phosphate <=> L-Glutamate + D-Glucosamine 6-phosphate (R00768, EC 2.6.1.16). Catalysed by glutamine---fructose-6-phosphate transaminase (isomerizing): glmS (KP1_5507).
(2) D-Glucosamine 6-phosphate => alpha-D-Glucosamine 1-phosphate. alpha-D-Glucosamine 1-phosphate <=> D-Glucosamine 6-phosphate (R02060, EC 5.4.2.10). Catalysed by phosphoglucosamine mutase: glmM (KP1_4895).
(3) alpha-D-Glucosamine 1-phosphate => N-Acetyl-alpha-D-glucosamine 1-phosphate. Acetyl-CoA + alpha-D-Glucosamine 1-phosphate <=> CoA + N-Acetyl-alpha-D-glucosamine 1-phosphate (R05332, EC 2.3.1.157). Catalysed by bifunctional UDP-N-acetylglucosamine pyrophosphorylase / glucosamine-1-phosphate N-acetyltransferase: glmU (KP1_5508).
(4) N-Acetyl-alpha-D-glucosamine 1-phosphate => UDP-N-acetyl-alpha-D-glucosamine. UTP + N-Acetyl-alpha-D-glucosamine 1-phosphate <=> Diphosphate + UDP-N-acetyl-alpha-D-glucosamine (R00416, EC 2.7.7.23). Catalysed by bifunctional UDP-N-acetylglucosamine pyrophosphorylase / glucosamine-1-phosphate N-acetyltransferase: glmU.
(5) UDP-N-acetyl-alpha-D-glucosamine => UDP-N-acetyl-3-(1-carboxyvinyl)-D-glucosamine. Phosphoenolpyruvate + UDP-N-acetyl-alpha-D-glucosamine <=> UDP-N-acetyl-3-(1-carboxyvinyl)-D-glucosamine + Orthophosphate (R00660, EC 2.5.1.7). Catalysed by UDP-N-acetylglucosamine 1-carboxyvinyltransferase: murA (KP1_4910).
(6) UDP-N-acetyl-3-(1-carboxyvinyl)-D-glucosamine => UDP-N-acetylmuramate. UDP-N-acetylmuramate + NAD+ <=> UDP-N-acetyl-3-(1-carboxyvinyl)-D-glucosamine + NADH + H+ (R03191, EC 1.3.1.98). Catalysed by UDP-N-acetylmuramate dehydrogenase: murB (KP1_0209). Alternatively: UDP-N-acetylmuramate + NADP+ <=> UDP-N-acetyl-3-(1-carboxyvinyl)-D-glucosamine + NADPH + H+ (R03192, EC 1.3.1.98). Catalysed by UDP-N-acetylmuramate dehydrogenase: murB.

ADP-LDmanHep biosynthesis, sedoheptulose-7P => ADP-LDmanHep (module M00064, complete in this genome):
(1) Sedoheptulose 7-phosphate <=> D-glycero-beta-D-manno-Heptose 7-phosphate (R05645, EC 5.3.1.28). Catalysed by D-sedoheptulose 7-phosphate isomerase: lpcA (KP1_1080).
(2) D-glycero-beta-D-manno-Heptose 7-phosphate => D-glycero-beta-D-manno-Heptose 1,7-bisphosphate. ATP + D-glycero-beta-D-manno-Heptose 7-phosphate <=> ADP + D-glycero-beta-D-manno-Heptose 1,7-bisphosphate (R05646, EC 2.7.1.167). Catalysed by D-beta-D-heptose 7-phosphate kinase / D-beta-D-heptose 1-phosphate adenosyltransferase: rfaE (KP1_4741).
(3) D-glycero-beta-D-manno-Heptose 1,7-bisphosphate => D-glycero-beta-D-manno-Heptose 1-phosphate. D-glycero-beta-D-manno-Heptose 1,7-bisphosphate + H2O <=> D-glycero-beta-D-manno-Heptose 1-phosphate + Orthophosphate (R05647, EC 3.1.3.82). Catalysed by D-glycero-D-manno-heptose 1,7-bisphosphate phosphatase: KP1_1061.
(4) D-glycero-beta-D-manno-Heptose 1-phosphate => ADP-D-glycero-beta-D-manno-heptose. ATP + D-glycero-beta-D-manno-Heptose 1-phosphate <=> Diphosphate + ADP-D-glycero-beta-D-manno-heptose (R05644, EC 2.7.7.70). Catalysed by D-beta-D-heptose 7-phosphate kinase / D-beta-D-heptose 1-phosphate adenosyltransferase: rfaE.
(5) ADP-D-glycero-beta-D-manno-heptose <=> ADP-L-glycero-beta-D-manno-heptose (R05176, EC 5.1.3.20). Catalysed by ADP-L-glycero-D-manno-heptose 6-epimerase: hldD (KP1_5313).

CMP-KDO biosynthesis, ribulose-5P => CMP-KDO (module M00063, complete in this genome):
(1) D-Ribulose 5-phosphate => D-Arabinose 5-phosphate. D-Arabinose 5-phosphate <=> D-Ribulose 5-phosphate (R01530, EC 5.3.1.13). Catalysed by arabinose-5-phosphate isomerase: yrbH (KP1_4919).
(2) D-Arabinose 5-phosphate => 3-Deoxy-D-manno-octulosonate 8-phosphate. 3-Deoxy-D-manno-octulosonate 8-phosphate + Orthophosphate <=> Phosphoenolpyruvate + D-Arabinose 5-phosphate + H2O (R03254, EC 2.5.1.55). Catalysed by 2-dehydro-3-deoxyphosphooctonate aldolase (KDO 8-P synthase): kdsA (KP1_3345).
(3) 3-Deoxy-D-manno-octulosonate 8-phosphate => 3-Deoxy-D-manno-octulosonate. 3-Deoxy-D-manno-octulosonate 8-phosphate + H2O <=> 3-Deoxy-D-manno-octulosonate + Orthophosphate (R03350, EC 3.1.3.45). Catalysed by 3-deoxy-D-manno-octulosonate 8-phosphate phosphatase (KDO 8-P phosphatase): yrbI (KP1_4920).
(4) 3-Deoxy-D-manno-octulosonate => CMP-3-deoxy-D-manno-octulosonate. CTP + 3-Deoxy-D-manno-octulosonate <=> Diphosphate + CMP-3-deoxy-D-manno-octulosonate (R03351, EC 2.7.7.38). Catalysed by 3-deoxy-manno-octulosonate cytidylyltransferase (CMP-KDO synthetase): kdsB (KP1_1918).

Und-P-alpha-L-Ara4N biosynthesis, UDP-Glc => UDP-L-Ara4FN => Und-P-alpha-L-Ara4N (module M00761, complete in this genome):
(1) UDP-glucose => UDP-glucuronate. UDP-glucose + H2O + 2 NAD+ <=> UDP-glucuronate + 2 NADH + 2 H+ (R00286, EC 1.1.1.22). Catalysed by UDPglucose 6-dehydrogenase: ugd (KP1_3701).
(2) UDP-glucuronate => UDP-L-Ara4O. UDP-glucuronate + NAD+ <=> UDP-L-Ara4O + CO2 + NADH + H+ (R07658, EC 1.1.1.305). Catalysed by UDP-4-amino-4-deoxy-L-arabinose formyltransferase / UDP-glucuronic acid dehydrogenase (UDP-4-keto-hexauronic acid decarboxylating): KP1_5182.
(3) UDP-L-Ara4O => UDP-L-Ara4N. UDP-L-Ara4O + L-Glutamate <=> UDP-L-Ara4N + 2-Oxoglutarate (R07659, EC 2.6.1.87). Catalysed by UDP-4-amino-4-deoxy-L-arabinose-oxoglutarate aminotransferase: yfbE (KP1_5185).
(4) UDP-L-Ara4N => UDP-L-Ara4FN. 10-Formyltetrahydrofolate + UDP-L-Ara4N <=> Tetrahydrofolate + UDP-L-Ara4FN (R07660, EC 2.1.2.13). Catalysed by UDP-4-amino-4-deoxy-L-arabinose formyltransferase / UDP-glucuronic acid dehydrogenase (UDP-4-keto-hexauronic acid decarboxylating): KP1_5182.
(5) UDP-L-Ara4FN => Undecaprenyl phosphate alpha-L-Ara4FN. UDP-L-Ara4FN + di-trans,poly-cis-Undecaprenyl phosphate <=> Undecaprenyl phosphate alpha-L-Ara4FN + UDP (R07661, EC 2.4.2.53). Catalysed by undecaprenyl-phosphate 4-deoxy-4-formamido-L-arabinose transferase: yfbF (KP1_5184).
(6) Undecaprenyl phosphate alpha-L-Ara4FN => Undecaprenyl phosphate alpha-L-Ara4N. Undecaprenyl phosphate alpha-L-Ara4FN + H2O <=> Undecaprenyl phosphate alpha-L-Ara4N + Formate (R07662, EC 3.5.1.-). Catalysed by undecaprenyl phosphate-alpha-L-ara4FN deformylase: KP1_5181.

dTDP-D-Fuc4NAc biosynthesis, Glc-1P => dTDP-D-Fuc4NAc (module M01025, complete in this genome):
(1) D-Glucose 1-phosphate => dTDP-glucose. dTTP + D-Glucose 1-phosphate <=> Diphosphate + dTDP-glucose (R02328, EC 2.7.7.24). Catalysed by glucose-1-phosphate thymidylyltransferase: rmlA (KP1_0151).
(2) dTDP-glucose => dTDP-4-oxo-6-deoxy-D-glucose. dTDP-glucose <=> dTDP-4-oxo-6-deoxy-D-glucose + H2O (R06513, EC 4.2.1.46). Catalysed by dTDP-glucose 4,6-dehydratase: rmlB (KP1_0150).
(3) dTDP-4-oxo-6-deoxy-D-glucose => dTDP-4-amino-4,6-dideoxy-D-galactose. dTDP-4-amino-4,6-dideoxy-D-galactose + 2-Oxoglutarate <=> dTDP-4-oxo-6-deoxy-D-glucose + L-Glutamate (R04438, EC 2.6.1.59). Catalysed by dTDP-4-amino-4,6-dideoxygalactose transaminase: wecE (KP1_0153).
(4) dTDP-4-amino-4,6-dideoxy-D-galactose => dTDP-4-acetamido-4,6-dideoxy-alpha-D-galactose. Acetyl-CoA + dTDP-4-amino-4,6-dideoxy-D-galactose <=> CoA + dTDP-4-acetamido-4,6-dideoxy-alpha-D-galactose (R10142, EC 2.3.1.210). Catalysed by dTDP-4-amino-4,6-dideoxy-D-galactose acyltransferase: wecD (KP1_0152).

UDP-Glc biosynthesis, Glc => UDP-Glc (module M00549, complete in this genome):
(1) alpha-D-Glucose => alpha-D-Glucose 6-phosphate. ATP + alpha-D-Glucose <=> ADP + alpha-D-Glucose 6-phosphate (R01786, EC 2.7.1.2). Catalysed by glucokinase: glk (KP1_3989).
(2) alpha-D-Glucose 6-phosphate => D-Glucose 1-phosphate. D-Glucose 1-phosphate <=> alpha-D-Glucose 6-phosphate (R00959, EC 5.4.2.2). Catalysed by phosphoglucomutase: pgm (KP1_1664).
(3) D-Glucose 1-phosphate => UDP-glucose. UTP + D-Glucose 1-phosphate <=> Diphosphate + UDP-glucose (R00289, EC 2.7.7.9). Catalysed by UTP--glucose-1-phosphate uridylyltransferase: galU (KP1_3315), galF (KP1_3726).

GDP-Man biosynthesis, Fru-6P => GDP-Man (module M01000, complete in this genome):
(1) D-Fructose 6-phosphate <=> D-Mannose 6-phosphate. D-Mannose 6-phosphate <=> D-Fructose 6-phosphate (R00772, EC 5.3.1.8). Catalysed by mannose-6-phosphate isomerase: manA (KP1_2524).
(2) D-Mannose 6-phosphate <=> D-Mannose 1-phosphate (R01818, EC 5.4.2.8). Catalysed by phosphomannomutase: manB (KP1_3702).
(3) D-Mannose 1-phosphate => GDP-mannose. GTP + D-Mannose 1-phosphate <=> Diphosphate + GDP-mannose (R00885, EC 2.7.7.13). Catalysed by mannose-1-phosphate guanylyltransferase: manC (KP1_3703).

UDP-Gal biosynthesis, Gal => UDP-Gal (module M00554, complete in this genome):
(1) alpha-D-Galactose => alpha-D-Galactose 1-phosphate. ATP + alpha-D-Galactose <=> ADP + alpha-D-Galactose 1-phosphate (R01092, EC 2.7.1.6). Catalysed by galactokinase: galK (KP1_1715).
(2) alpha-D-Galactose 1-phosphate => UDP-alpha-D-galactose. UDP-glucose + alpha-D-Galactose 1-phosphate <=> D-Glucose 1-phosphate + UDP-alpha-D-galactose (R00955, EC 2.7.7.12). Catalysed by UDPglucose--hexose-1-phosphate uridylyltransferase: galT (KP1_1716).

GDP-L-Fuc biosynthesis, GDP-Man => GDP-L-Fuc (module M01016, complete in this genome):
(1) GDP-mannose => GDP-4-dehydro-6-deoxy-D-mannose. GDP-mannose <=> GDP-4-dehydro-6-deoxy-D-mannose + H2O (R00888, EC 4.2.1.47). Catalysed by GDPmannose 4,6-dehydratase: gmd (KP1_3711).
(2) GDP-4-dehydro-6-deoxy-D-mannose => GDP-L-fucose. GDP-L-fucose + NADP+ <=> GDP-4-dehydro-6-deoxy-D-mannose + NADPH + H+ (R05692, EC 1.1.1.271). Catalysed by GDP-L-fucose synthase: wcaG (KP1_3709).

UDP-ManNAcA biosynthesis, UDP-GlcNAc => UDP-ManNAcA (module M01014, complete in this genome):
(1) UDP-N-acetyl-alpha-D-glucosamine <=> UDP-N-acetyl-D-mannosamine (R00420, EC 5.1.3.14). Catalysed by UDP-N-acetylglucosamine 2-epimerase (non-hydrolysing): wecB (KP1_0148).
(2) UDP-N-acetyl-D-mannosamine => UDP-N-acetyl-D-mannosaminouronate. UDP-N-acetyl-D-mannosamine + 2 NAD+ + H2O <=> UDP-N-acetyl-D-mannosaminouronate + 2 NADH + 2 H+ (R03317, EC 1.1.1.336). Catalysed by UDP-N-acetyl-D-mannosaminuronic acid dehydrogenase: wecC (KP1_0149).

UDP-Galf biosynthesis, UDP-Glc => UDP-Galf (module M01004, complete in this genome):
(1) UDP-glucose <=> UDP-alpha-D-galactose (R00291, EC 5.1.3.2). Catalysed by UDP-glucose 4-epimerase: galE (KP1_1717).
(2) UDP-alpha-D-galactose <=> UDP-alpha-D-galactofuranose (R00505, EC 5.4.99.9). Catalysed by UDP-galactopyranose mutase: glf (KP1_3695).

GDP-DDmanHep biosynthesis, sedoheptulose-7P => GDP-DDmanHep (module M01028, partly present):
(1) Sedoheptulose 7-phosphate <=> D-glycero-alpha-D-manno-Heptose 7-phosphate (R09769, EC 5.3.1.28). Catalysed by D-sedoheptulose 7-phosphate isomerase: lpcA.
(2) D-glycero-alpha-D-manno-Heptose 7-phosphate => D-glycero-alpha-D-manno-Heptose 1,7-bisphosphate. Reaction R09770. No gene is listed for this step.
(3) D-glycero-alpha-D-manno-Heptose 1,7-bisphosphate => D-glycero-alpha-D-manno-Heptose 1-phosphate. D-glycero-alpha-D-manno-Heptose 1,7-bisphosphate + H2O <=> D-glycero-alpha-D-manno-Heptose 1-phosphate + Orthophosphate (R09771, EC 3.1.3.83). Catalysed by D-glycero-D-manno-heptose 1,7-bisphosphate phosphatase: KP1_1061.
(4) D-glycero-alpha-D-manno-Heptose 1-phosphate => GDP-D-glycero-alpha-D-manno-heptose. Reaction R09772. No gene is listed for this step.

Further reactions:
  1,6-Anhydro-N-acetyl-beta-muramate => N-Acetylmuramic acid 6-phosphate. ATP + 1,6-Anhydro-N-acetyl-beta-muramate + H2O <=> ADP + N-Acetylmuramic acid 6-phosphate (R12755, EC 2.7.1.170). Catalysed by anhydro-N-acetylmuramic acid kinase: KP1_3050.
  N-Acetyl-D-glucosamine => N-Acetyl-D-glucosamine 6-phosphate. ATP + N-Acetyl-D-glucosamine <=> ADP + N-Acetyl-D-glucosamine 6-phosphate (R01201, EC 2.7.1.59). Catalysed by N-acetylglucosamine kinase: ycfX (KP1_2110).
  UDP-glucuronate <=> UDP-D-galacturonate (R01385, EC 5.1.3.6). Catalysed by UDP-glucuronate 4-epimerase: uge (KP1_3699).
  D-Glucose 1-phosphate => ADP-glucose. ATP + D-Glucose 1-phosphate <=> Diphosphate + ADP-glucose (R00948, EC 2.7.7.27). Catalysed by glucose-1-phosphate adenylyltransferase: glgC (KP1_5129).
  alpha-D-Glucose 6-phosphate <=> D-Fructose 6-phosphate (R13199, EC 5.3.1.9). Catalysed by glucose-6-phosphate isomerase: pgi (KP1_0264).
  UDP-L-arabinose <=> UDP-L-arabinofuranose (R09009, EC 5.4.99.9). Catalysed by UDP-galactopyranose mutase: glf.
  D-Fructose => D-Fructose 6-phosphate. ATP + D-Fructose <=> ADP + D-Fructose 6-phosphate (R00760, EC 2.7.1.4). Catalysed by fructokinase: yajF (KP1_1197), KP1_1434, KP1_4345.

Modules complete in this genome:
  CMP-KDO biosynthesis, ribulose-5P => CMP-KDO (M00063)
  ADP-LDmanHep biosynthesis, sedoheptulose-7P => ADP-LDmanHep (M00064)
  UDP-Glc biosynthesis, Glc => UDP-Glc (M00549)
  Und-P-alpha-L-Ara4N biosynthesis, UDP-Glc => UDP-L-Ara4FN => Und-P-alpha-L-Ara4N (M00761)
  UDP-Gal biosynthesis, Gal => UDP-Gal (M00554)
  UDP-GlcNAc biosynthesis, prokaryotes, Fru-6P => UDP-GlcNAc (M00909)
  UDP-MurNAc biosynthesis, Fru-6P => UDP-MurNAc (M00995)
  GDP-L-Fuc biosynthesis, GDP-Man => GDP-L-Fuc (M01016)
  UDP-GlcA/GalA biosynthesis, UDP-Glc => UDP-GlcA => UDP-GalA (M00999)
  UDP-ManNAcA biosynthesis, UDP-GlcNAc => UDP-ManNAcA (M01014)
  UDP-Galf biosynthesis, UDP-Glc => UDP-Galf (M01004)
  dTDP-D-Fuc4NAc biosynthesis, Glc-1P => dTDP-D-Fuc4NAc (M01025)
  GDP-Man biosynthesis, Fru-6P => GDP-Man (M01000)
